GCF_019125695.1 (pascalaldo/bigg_models_data): Glycerolipid metabolism
Organism: an organism or community that the file does not name
3 reactions and 3 genes.
The model file names no subsystems; reactions are grouped by the subsystem or pathway that their identifiers have in BiGG, VMH, KEGG or MetaCyc, so a group may be only a fragment of its pathway.

- D-Glyceraldehyde + H+ + Nicotinamide adenine dinucleotide phosphate - reduced <-> Glycerol + Nicotinamide adenine dinucleotide phosphate in the cytosol. Alcohol dehydrogenase  glycerol  NADP (EC 1.1.1.2, 1.1.1.21, 1.1.1.372, 1.1.1.72), encoded by CLOINNGCF_019125695_18295. Rhea 23592, 23593; KEGG R01041; MetaNetX MNXR95711.
- ATP + Dihydroxyacetone -> ADP + Dihydroxyacetone phosphate + H+ in the cytosol. Dihydroxyacetone kinase (EC 2.7.1.29), encoded by CLOINNGCF_019125695_11730. Rhea 15773, 15774; KEGG R01011; MetaNetX MNXR97361.
- D-Glyceraldehyde + H2O + Nicotinamide adenine dinucleotide -> (R)-Glycerate + 2 H+ + Nicotinamide adenine dinucleotide - reduced in the cytosol. D-Glyceraldehyde dehydrogenase (EC 1.2.1.3), encoded by CLOINNGCF_019125695_15505. Rhea 30783, 30784; KEGG R01752; MetaNetX MNXR100310.

Genes: CLOINNGCF_019125695_18295, CLOINNGCF_019125695_11730, CLOINNGCF_019125695_15505